A KEGG organism pathway
Organism: Metallosphaera javensis (Prokaryotes > Archaea > Thermoproteota > Metallosphaera)
Genes are placed on KEGG's reference pathway by orthology. The organism may not use every step.

[Reaction sequence 1]
Step 1: ADP => dADP. dADP + Thioredoxin disulfide + H2O <=> Thioredoxin + ADP (R02017, EC 1.17.4.1). Catalysed by ribonucleoside-diphosphate reductase alpha chain: MjAS7_2843; ribonucleoside-diphosphate reductase beta chain: MjAS7_2386.
Step 2: dADP <=> dATP. ATP + dADP <=> ADP + dATP (R01137, EC 2.7.4.6). Catalysed by nucleoside-diphosphate kinase: MjAS7_0616.
Step 3: New starting compound: GDP => dGDP. dGDP + Thioredoxin disulfide + H2O <=> GDP + Thioredoxin (R02019, EC 1.17.4.1). Catalysed by ribonucleoside-diphosphate reductase alpha chain: MjAS7_2843; ribonucleoside-diphosphate reductase beta chain: MjAS7_2386.
Step 4: dGDP <=> dGTP. ATP + dGDP <=> ADP + dGTP (R01857, EC 2.7.4.6). Catalysed by nucleoside-diphosphate kinase: MjAS7_0616.
Step 5: New starting compound: CDP => dCDP. dCDP + Thioredoxin disulfide + H2O <=> Thioredoxin + CDP (R02024, EC 1.17.4.1). Catalysed by ribonucleoside-diphosphate reductase alpha chain: MjAS7_2843; ribonucleoside-diphosphate reductase beta chain: MjAS7_2386.
Step 6: dCDP <=> dCTP. ATP + dCDP <=> ADP + dCTP (R02326, EC 2.7.4.6). Catalysed by nucleoside-diphosphate kinase: MjAS7_0616.
Step 7: New starting compound: UDP <=> dUDP. dUDP + Thioredoxin disulfide + H2O <=> Thioredoxin + UDP (R02018, EC 1.17.4.1). Catalysed by ribonucleoside-diphosphate reductase alpha chain: MjAS7_2843; ribonucleoside-diphosphate reductase beta chain: MjAS7_2386.
Step 8: dUDP <=> dUTP. ATP + dUDP <=> ADP + dUTP (R02331, EC 2.7.4.6). Catalysed by nucleoside-diphosphate kinase: MjAS7_0616.

[Reaction sequence 2]
Step 1: UMP <=> UDP. ATP + UMP <=> ADP + UDP (R00158, EC 2.7.4.22). Catalysed by uridylate kinase: MjAS7_2892.
Step 2: UDP <=> UTP. ATP + UDP <=> ADP + UTP (R00156, EC 2.7.4.6). Catalysed by nucleoside-diphosphate kinase: MjAS7_0616.
Step 3: UTP => CTP. ATP + UTP + Ammonia <=> ADP + Orthophosphate + CTP (R00571, EC 6.3.4.2). Catalysed by CTP synthase: MjAS7_0814. Alternatively: ATP + UTP + L-Glutamine + H2O <=> ADP + Orthophosphate + CTP + L-Glutamate (R00573, EC 6.3.4.2). Catalysed by CTP synthase: MjAS7_0814.
Step 4: CTP <=> CDP. ATP + CDP <=> ADP + CTP (R00570, EC 2.7.4.6). Catalysed by nucleoside-diphosphate kinase: MjAS7_0616.

[Reaction sequence 3]
Step 1: IMP => N6-(1,2-Dicarboxyethyl)-AMP. GTP + IMP + L-Aspartate <=> GDP + Orthophosphate + N6-(1,2-Dicarboxyethyl)-AMP (R01135, EC 6.3.4.4). Catalysed by adenylosuccinate synthase: MjAS7_0602.
Step 2: N6-(1,2-Dicarboxyethyl)-AMP => AMP. N6-(1,2-Dicarboxyethyl)-AMP <=> Fumarate + AMP (R01083, EC 4.3.2.2). Catalysed by adenylosuccinate lyase: MjAS7_0605.
Step 3: AMP <=> ADP. ATP + AMP <=> 2 ADP (R00127, EC 2.7.4.3). Catalysed by adenylate kinase: MjAS7_0705; adenylate kinase: MjAS7_0487.
Step 4: ADP <=> ATP. ATP + NDP <=> ADP + Nucleoside triphosphate (R00331, EC 2.7.4.6). Catalysed by nucleoside-diphosphate kinase: MjAS7_0616.

[Reaction sequence 4 (genes listed for only part of it)]
Step 1: UDP <=> dUDP. Reaction R02018 (MjAS7_2843, MjAS7_2386), as in step 7 of reaction sequence 1.
Step 2: dUDP <=> dUTP. Reaction R02331 (MjAS7_0616), as in step 8 of reaction sequence 1.
Step 3: dUTP => dUMP. Reaction R02100. No gene is listed for this step.
Step 4: dUMP => dTMP. 5,10-Methylenetetrahydrofolate + dUMP + NADPH + H+ <=> Tetrahydrofolate + dTMP + NADP+ (R06613, EC 2.1.1.148). Catalysed by thymidylate synthase (FAD): MjAS7_0192.
Step 5: dTMP => dTDP. ATP + dTMP <=> ADP + dTDP (R02094, EC 2.7.4.9). Catalysed by dTMP kinase: MjAS7_0337, MjAS7_1834, MjAS7_1835.
Step 6: dTDP <=> dTTP. ATP + dTDP <=> ADP + dTTP (R02093, EC 2.7.4.6). Catalysed by nucleoside-diphosphate kinase: MjAS7_0616.

[Reaction sequence 5 (genes listed for only part of it)]
Step 1: IMP => Xanthosine 5'-phosphate. Reaction R01130. No gene is listed for this step.
Step 2: Xanthosine 5'-phosphate => GMP. ATP + Xanthosine 5'-phosphate + Ammonia <=> AMP + Diphosphate + GMP (R01230, EC 6.3.5.2). Catalysed by GMP synthase (glutamine-hydrolysing): MjAS7_0786, MjAS7_2427. Alternatively: ATP + Xanthosine 5'-phosphate + L-Glutamine + H2O <=> AMP + Diphosphate + GMP + L-Glutamate (R01231, EC 6.3.5.2). Catalysed by GMP synthase (glutamine-hydrolysing): MjAS7_0786, MjAS7_2427.
Step 3: GMP <=> GDP. Reaction R00332. No gene is listed for this step.
Step 4: GDP <=> GTP. ATP + GDP <=> ADP + GTP (R00330, EC 2.7.4.6). Catalysed by nucleoside-diphosphate kinase: MjAS7_0616.

[Further reactions]
  Uracil => UMP. UMP + Diphosphate <=> Uracil + 5-Phospho-alpha-D-ribose 1-diphosphate (R00966, EC 2.4.2.9). Catalysed by uracil phosphoribosyltransferase: MjAS7_0613.
  CMP <=> CDP. ATP + CMP <=> ADP + CDP (R00512, EC 2.7.4.25). Catalysed by CMP/dCMP kinase: MjAS7_0708.
  Cytidine => Uridine. Cytidine + H2O <=> Uridine + Ammonia (R01878, EC 3.5.4.5). Catalysed by cytidine deaminase: MjAS7_0612.
  dUMP => dUDP. ATP + dUMP <=> ADP + dUDP (R02098, EC 2.7.4.9). Catalysed by dTMP kinase: MjAS7_0337, MjAS7_1834, MjAS7_1835.
  dCMP <=> dCDP. ATP + dCMP <=> ADP + dCDP (R01665, EC 2.7.4.25). Catalysed by CMP/dCMP kinase: MjAS7_0708.
  Deoxycytidine => Deoxyuridine. Deoxycytidine + H2O <=> Deoxyuridine + Ammonia (R02485, EC 3.5.4.5). Catalysed by cytidine deaminase: MjAS7_0612.
  dCTP => dUTP. dCTP + H2O <=> dUTP + Ammonia (R02325, EC 3.5.4.13). Catalysed by dCTP deaminase: MjAS7_0734, MjAS7_2455.
  ATP => ADP. ATP + H2O <=> ADP + Orthophosphate (R00086, EC 3.6.1.15). Catalysed by nucleoside-triphosphatase: MjAS7_1488.
  XTP => Xanthosine 5'-phosphate. XTP + H2O <=> Xanthosine 5'-phosphate + Diphosphate (R02720, EC 3.6.1.66). Catalysed by XTP/dITP diphosphohydrolase: MjAS7_0518.
  dIDP <=> dITP. ATP + dIDP <=> ADP + dITP (R03530, EC 2.7.4.6). Catalysed by nucleoside-diphosphate kinase: MjAS7_0616.
  dITP => 2'-Deoxyinosine 5'-phosphate. dITP + H2O <=> 2'-Deoxyinosine 5'-phosphate + Diphosphate (R03531, EC 3.6.1.66). Catalysed by XTP/dITP diphosphohydrolase: MjAS7_0518.
  XTP => XDP. XTP + H2O <=> XDP + Orthophosphate (R12589, EC 3.6.1.73). Catalysed by inosine/xanthosine triphosphatase: MjAS7_1550.
  ITP => IDP. ITP + H2O <=> IDP + Orthophosphate (R00719, EC 3.6.1.73). Catalysed by inosine/xanthosine triphosphatase: MjAS7_1550.
  IDP <=> ITP. ATP + IDP <=> ADP + ITP (R00722, EC 2.7.4.6). Catalysed by nucleoside-diphosphate kinase: MjAS7_0616.
  dAMP <=> dADP. ATP + dAMP <=> ADP + dADP (R01547, EC 2.7.4.3). Catalysed by adenylate kinase: MjAS7_0705; adenylate kinase: MjAS7_0487.

Name of this pathway: Nucleotide metabolism - Metallosphaera javensis
KEGG pathway mjn01232
Class: Pathway map

[Modules complete in this genome]
  Adenine ribonucleotide biosynthesis, IMP => ADP,ATP (M00049)
  Pyrimidine ribonucleotide biosynthesis, UMP => UDP/UTP,CDP/CTP (M00052)
  Deoxyribonucleotide biosynthesis, ADP/GDP/CDP/UDP => dATP/dGTP/dCTP/dUTP (M00053)
